A KEGG organism pathway
Organism: Brucella suis ZW046 (Prokaryotes > Bacteria > Alphaproteobacteria > Brucella)
The steps and any description are KEGG's general ones. This genome's genes are matched to them by orthology.

Genes:
* IY72_06965: choloylglycine hydrolase [K01442; EC 3.5.1.24]
* IY72_07730: 2-deoxy-D-gluconate 3-dehydrogenase [K00076; EC 1.1.1.159]
* IY72_07725: 7-alpha-hydroxysteroid dehydrogenase [K00076; EC 1.1.1.159]

The pathway described above: Secondary bile acid biosynthesis - Brucella suis ZW046
KEGG pathway bsg00121
Class: Metabolism > Lipid metabolism
